# Cardiolipin Biosynthesis CL(18:1(9Z)/20:5(5Z,8Z,11Z,14Z,17Z)/20:3(11Z,14Z,17Z)/18:1(9Z)) (SMP0654743)

Organism: Rattus norvegicus
Category: Metabolite Pathway / Metabolic

## Summary
Cardiolipin (CL) is an important component of the inner mitochondrial membrane where it constitutes about 20% of the total lipid composition. It is essential for the optimal function of numerous enzymes that are involved in mitochondrial energy metabolism (Wikipedia). Cardiolipin biosynthesis occurs mainly in the mitochondria, but there also exists an alternative synthesis route for CDP-diacylglycerol that takes place in the endoplasmic reticulum. This second route may supplement this pathway. All membrane-localized enzymes are coloured dark green in the image. First, dihydroxyacetone phosphate (or glycerone phosphate) from glycolysis is used by the cytosolic enzyme glycerol-3-phosphate dehydrogenase [NAD(+)] to synthesize sn-glycerol 3-phosphate. Second, the mitochondrial outer membrane enzyme glycerol-3-phosphate acyltransferase esterifies an acyl-group to the sn-1 position of sn-glycerol 3-phosphate to form 1-acyl-sn-glycerol 3-phosphate (lysophosphatidic acid or LPA). Third, the enzyme 1-acyl-sn-glycerol-3-phosphate acyltransferase converts LPA into phosphatidic acid (PA or 1,2-diacyl-sn-glycerol 3-phosphate) by esterifying an acyl-group to the sn-2 position of the glycerol backbone. PA is then transferred to the inner mitochondrial membrane to continue cardiolipin synthesis. Fourth, magnesium-dependent phosphatidate cytidylyltransferase catalyzes the conversion of PA into CDP-diacylglycerol. Fifth, CDP-diacylglycerol--glycerol-3-phosphate 3-phosphatidyltransferase synthesizes phosphatidylglycerophosphate (PGP). Sixth, phosphatidylglycerophosphatase and protein-tyrosine phosphatase dephosphorylates PGP to form phosphatidylglycerol (PG). Last, cardiolipin synthase catalyzes the synthesis of cardiolipin by transferring a phosphatidyl group from a second CDP-diacylglycerol to PG. It requires a divalent metal cation cofactor.

## References
PMID 15057822, PMID 22673903, PMID 15489334, PMID 15632090